# Cardiolipin Biosynthesis CL(i-13:0/i-16:0/i-21:0/a-17:0) (SMP0058457, PW059382)

Organism: Homo sapiens
Category: Disease

## Description
Cardiolipin (CL) is an important component of the inner mitochondrial membrane where it constitutes about 20% of the total lipid composition. It is essential for the optimal function of numerous enzymes that are involved in mitochondrial energy metabolism. (Wikipedia) Cardiolipin biosynthesis occurs mainly in the mitochondria, but there also exists an alternative synthesis route for CDP-diacylglycerol that takes place in the endoplasmic reticulum. This second route may supplement this pathway. All membrane-localized enzymes are coloured dark green in the image. First, dihydroxyacetone phosphate (or glycerone phosphate) from glycolysis is used by the cytosolic enzyme glycerol-3-phosphate dehydrogenase [NAD(+)] to synthesize sn-glycerol 3-phosphate. Second, the mitochondrial outer membrane enzyme glycerol-3-phosphate acyltransferase esterifies an acyl-group to the sn-1 position of sn-glycerol 3-phosphate to form 1-acyl-sn-glycerol 3-phosphate (lysophosphatidic acid or LPA). Third, the enzyme 1-acyl-sn-glycerol-3-phosphate acyltransferase converts LPA into phosphatidic acid (PA or 1,2-diacyl-sn-glycerol 3-phosphate) by esterifying an acyl-group to the sn-2 position of the glycerol backbone. PA is then transferred to the inner mitochondrial membrane to continue cardiolipin synthesis. Fourth, magnesium-dependent phosphatidate cytidylyltransferase catalyzes the conversion of PA into CDP-diacylglycerol. Fifth, CDP-diacylglycerol--glycerol-3-phosphate 3-phosphatidyltransferase synthesizes phosphatidylglycerophosphate (PGP). Sixth, phosphatidylglycerophosphatase and protein-tyrosine phosphatase dephosphorylates PGP to form phosphatidylglycerol (PG). Last, cardiolipin synthase catalyzes the synthesis of cardiolipin by transferring a phosphatidyl group from a second CDP-diacylglycerol to PG. It requires a divalent metal cation cofactor. Newly synthesized cardiolipins undergo remodeling, a process carried out by the enzyme tafazzin. A mutated tafazzin gene disrupts this post-synthetic remodeling and causes Barth syndrome (BTHS), an X-linked human disease (PMID: 16973164). BTHS patients seem to lack acyl specificity and consequently, many potential cardiolipin species can exist (PMID: 16226238).

## Steps
1. NADH + Dihydroxyacetone phosphate + Hydrogen Ion => NAD + Glycerol 3-phosphate; enzyme: Glycerol-3-phosphate dehydrogenase [NAD(+)], cytoplasmic (GPD1)
2. Isotridecanoyl-CoA + Glycerol 3-phosphate => Coenzyme A + LPA(i-13:0/0:0); enzyme: Glycerol-3-phosphate acyltransferase 1, mitochondrial (GPAM)
3. LPA(i-13:0/0:0) + Isohexadecanoyl-CoA => Coenzyme A + PA(i-13:0/i-16:0); enzyme: 1-acyl-sn-glycerol-3-phosphate acyltransferase epsilon (AGPAT5)
4. PA(i-13:0/i-16:0) + Cytidine triphosphate => CDP-DG(i-13:0/i-16:0) + Pyrophosphate; enzyme: Phosphatidate cytidylyltransferase 2 (CDS2); EC 2.7.7.41
5. CDP-DG(i-13:0/i-16:0) + Glycerol 3-phosphate => Cytidine monophosphate + PGP(i-13:0/i-16:0); enzyme: CDP-diacylglycerol--glycerol-3-phosphate 3-phosphatidyltransferase, mitochondrial (PGS1); EC 2.7.8.5
6. Water + PGP(i-13:0/i-16:0) => PG(i-13:0/i-16:0) + Phosphate; enzyme: Phosphatidylglycerophosphatase and protein-tyrosine phosphatase 1 (PTPMT1)
7. PG(i-13:0/i-16:0) + CDP-DG(i-21:0/a-17:0) => Cytidine monophosphate + CL(i-13:0/i-16:0/i-21:0/a-17:0); enzyme: Cardiolipin synthase (CRLS1)

## Linked pathways
Glycolysis via Dihydroxyacetone phosphate

## Proteins
Phosphatidate cytidylyltransferase 2 (CDS2, O95674); Cardiolipin synthase (CRLS1, Q9UJA2); CDP-diacylglycerol--glycerol-3-phosphate 3-phosphatidyltransferase, mitochondrial (PGS1, Q32NB8); Glycerol-3-phosphate acyltransferase 1, mitochondrial (GPAM, Q9HCL2); Glycerol-3-phosphate dehydrogenase [NAD(+)], cytoplasmic (GPD1, P21695); Phosphatidylglycerophosphatase and protein-tyrosine phosphatase 1 (PTPMT1, Q8WUK0); 1-acyl-sn-glycerol-3-phosphate acyltransferase epsilon (AGPAT5, Q9NUQ2)

## Metabolites
CDP-DG(i-13:0/i-16:0); CDP-DG(i-21:0/a-17:0); CL(i-13:0/i-16:0/i-21:0/a-17:0); Coenzyme A; Cytidine monophosphate; Cytidine triphosphate; Dihydroxyacetone phosphate; Glycerol 3-phosphate; Hydrogen Ion; Isohexadecanoyl-CoA; Isotridecanoyl-CoA; LPA(i-13:0/0:0); NAD; NADH; PA(i-13:0/i-16:0); PG(i-13:0/i-16:0); PGP(i-13:0/i-16:0); Phosphate; Pyrophosphate; Water

## References
PMID 16678169, PMID 21173190, PMID 22409430, PMID 18238778, PMID 16460752, PMID 24549054, PMID 7772607, PMID 14702039, PMID 17974005